Gut microbiome atlas model msp_0308: Nicotinate and nicotinamide metabolism
Organism: [Clostridium] saccharolyticum 2 (metagenomic species pangenome msp_0308)
17 reactions.
The model file names no subsystems; reactions are grouped by the subsystem or pathway that their identifiers have in BiGG, VMH, KEGG or MetaCyc, so a group may be only a fragment of its pathway.

reaction | equation | compartment | EC | gene rule | PMID
rxn00076: NAD+ phosphohydrolase | H2O + NAD => AMP + Nicotinamide ribonucleotide | cytosol | 3.6.1.22, 3.6.1.9 | - | -
rxn00105: ATP:nicotinamide-nucleotide adenylyltransferase | ATP + Nicotinamide ribonucleotide <=> NAD + PPi | cytosol | 2.7.7.1, 2.7.7.18 | - | -
rxn01669: Nicotinamide-D-ribonucleotide amidohydrolase | H2O + Nicotinamide ribonucleotide => NH3 + Nicotinate ribonucleotide | cytosol | 3.5.1.42 | - | -
rxn01265: Nicotinate D-ribonucleotide:pyrophosphate phosphoribosyltransferase | PPi + Nicotinate ribonucleotide <=> H+ + PRPP + Niacin | cytosol | 2.4.2.11 | - | -
rxn02402: Nicotinate-nucleotide:pyrophosphate phosphoribosyltransferase | CO2 + PPi + Nicotinate ribonucleotide <=> 2 H+ + PRPP + Quinolinate | cytosol | 2.4.2.19 | - | -
rxn01647: Nicotinate D-ribonucleoside:orthophosphate ribosyltransferase | Phosphate + Nicotinate D-ribonucleoside <=> Niacin + Ribose 1-phosphate | cytosol | 2.4.2.1 | - | -
rxn01646: N-Ribosylnicotinamide:orthophosphate ribosyltransferase | Phosphate + N-Ribosylnicotinamide <=> Nicotinamide + Ribose 1-phosphate | cytosol | 2.4.2.1 | - | -
rxn00938: Nicotinamide amidohydrolase | H2O + Nicotinamide => NH3 + Niacin | cytosol | 3.5.1.19 | - | -
rxn02155: ATP:nicotinamide-nucleotide adenylyltransferase | ATP + Nicotinate ribonucleotide <=> PPi + Deamido-NAD | cytosol | 2.7.7.1, 2.7.7.18 | - | -
rxn00190: Deamido-NAD+:L-glutamine amido-ligase (AMP-forming) | H2O + ATP + L-Glutamine + Deamido-NAD => NAD + PPi + AMP + L-Glutamate | cytosol | 6.3.5.1 | - | -
rxn02154: Deamino-NAD+ nucleotidohydrolase | H2O + Deamido-NAD => AMP + Nicotinate ribonucleotide | cytosol | 3.6.1.9, 3.6.1.22 | - | -
rxn02400: Nicotinate D-ribonucleotide phosphohydrolase | H2O + Nicotinate ribonucleotide => Phosphate + H+ + Nicotinate D-ribonucleoside | cytosol | 3.1.3.5 | - | -
rxn01670: Nicotinamide ribonucleotide phosphohydrolase | H2O + Nicotinamide ribonucleotide => Phosphate + H+ + N-Ribosylnicotinamide | cytosol | 3.1.3.5 | - | -
rxn00942: N-Ribosylnicotinamide ribohydrolase | H2O + N-Ribosylnicotinamide => H+ + D-Ribose + Nicotinamide | cytosol | 3.2.2.1 | - | -
rxn00077: ATP:NAD+ 2'-phosphotransferase | ATP + NAD => NADP + ADP | cytosol | 2.7.1.23 | - | -
rxn02202: 2,3-Dimethylmalate hydro-lyase | 2,3-Dimethylmalate <=> H2O + Dimethylmaleic acid | cytosol | 4.2.1.85 | - | -
rxn02523: Pyrazinamidase | H2O + Maleamate => NH3 + Maleate | cytosol | 3.5.1.- | - | -